One subsystem of ML_bin_25_pep (JianfengLiu1/Biohydrogen_GEMs_iMeta), a genome-scale metabolic model of an organism or community that the file does not name: 12 reactions and 11 genes.
The model file names no subsystems; reactions are grouped by the subsystem or pathway that their identifiers have in BiGG, VMH, KEGG or MetaCyc, so a group may be only a fragment of its pathway.

reaction | equation | compartment | EC | gene rule | PMID
3-deoxy-D-arabino-heptulosonate 7-phosphate synthetase | D-Erythrose 4-phosphate + H2O + Phosphoenolpyruvate => 2-Dehydro-3-deoxy-D-arabino-heptonate 7-phosphate + Phosphate | cytosol | 2.5.1.54 | ML_bin_25_GM000518 | -
3-dehydroquinate synthase | 2-Dehydro-3-deoxy-D-arabino-heptonate 7-phosphate => 3-Dehydroquinate + Phosphate | cytosol | 4.2.3.4 | ML_bin_25_GM001258 | -
3-dehydroquinate dehydratase, irreversible | 3-Dehydroquinate => 3-Dehydroshikimate + H2O | cytosol | 4.2.1.10 | ML_bin_25_GM001203 or ML_bin_25_GM001262 | -
Shikimate dehydrogenase | 3-Dehydroshikimate + H+ + NADPH <=> NADP+ + Shikimate | cytosol | 1.1.1.25, 1.1.1.282 | ML_bin_25_GM001144 | -
3-phosphoshikimate 1-carboxyvinyltransferase | Phosphoenolpyruvate + Shikimate 5-phosphate <=> 5-O-(1-Carboxyvinyl)-3-phosphoshikimate + Phosphate | cytosol | 2.5.1.19 | ML_bin_25_GM001256 | -
Chorismate synthase | 5-O-(1-Carboxyvinyl)-3-phosphoshikimate => Chorismate + Phosphate | cytosol | 4.2.3.5 | ML_bin_25_GM002614 | -
Chorismate mutase | Chorismate => Prephenate | cytosol | 5.4.99.5 | ML_bin_25_GM000518 | -
Prephenate dehydrogenase  NADP | NADP+ + Prephenate => 3-(4-Hydroxyphenyl)pyruvate + CO2 + NADPH | cytosol | 1.3.1.13 | - | -
Tyrosine transaminase | 2-Oxoglutarate + L-Tyrosine <=> 3-(4-Hydroxyphenyl)pyruvate + L-Glutamate | cytosol | 2.6.1.1, 2.6.1.5, 2.6.1.57, 2.6.1.9 | ML_bin_25_GM000268 or ML_bin_25_GM001871 or ML_bin_25_GM002735 | -
Tyrosine transaminase  irreversible | 3-(4-Hydroxyphenyl)pyruvate + L-Glutamate => 2-Oxoglutarate + L-Tyrosine | cytosol | 2.6.1.1, 2.6.1.5, 2.6.1.57, 2.6.1.9 | ML_bin_25_GM000268 | -
Phenylalanine transaminase | 2-Oxoglutarate + L-Phenylalanine <=> L-Glutamate + Phenylpyruvate | cytosol | 2.6.1.1, 2.6.1.5, 2.6.1.57, 2.6.1.9 | ML_bin_25_GM000268 or ML_bin_25_GM001871 or ML_bin_25_GM002735 | -
Tryptophanase (L-tryptophan) | H2O + L-Tryptophan <=> Indole + Ammonium + Pyruvate | cytosol | 4.1.99.1 | ML_bin_25_GM001695 | -

Subsystem: Tyrosine, Tryptophan, and Phenylalanine Metabolism